2-oxoisovalerate decarboxylation to isobutanoyl-CoA in an organism or community that the file does not name
Subsystem of Cecum.out.p_ctg.gfa.seq.fa.len.linear.fa.bin.684 (ParkinsonLab/ChickenGIT_modeling), a genome-scale metabolic model of an organism or community that the file does not name. It holds 7 reactions and 5 genes.

1. pyruvate:NAD+ 2-oxidoreductase (CoA-acetylating) (rxn00154_c0), EC 1.8.1.4, 1.6.4.3
   Pyruvate + NAD + CoA -> CO2 + NADH + Acetyl-CoA  (cytosol)
   Genes: sequence_5_109041_110417

2. glycine synthase (rxn00908_c0), EC 2.1.2.10
   NAD + Glycine + Tetrahydrofolate -> CO2 + NADH + NH3 + 5-10-Methylenetetrahydrofolate  (cytosol)
   Genes: sequence_11_6163_4979 or sequence_5_105279_106550 or sequence_11_7700_6618 or sequence_5_103742_104824 or sequence_5_109041_110417

3. Dihydrolipoamide:NAD+ oxidoreductase (rxn01241_c0), EC 1.8.1.4, 1.6.4.3
   NAD + Dihydrolipoamide <-> H+ + NADH + Lipoamide  (cytosol)
   Genes: sequence_5_109041_110417

4. 2-oxoadipate dehydrogenase complex (rxn01418_c0), EC 1.8.1.4, 1.6.4.3
   H+ + NAD + CoA + 2-Oxoadipate -> CO2 + NADH + Glutaryl-CoA  (cytosol)
   Genes: sequence_5_109041_110417

5. dihydrolipoylprotein:NAD+ oxidoreductase (rxn06493_c0), EC 1.8.1.4, 1.6.4.3
   NAD + Dihydrolipolprotein <-> H+ + NADH + Lipoylprotein  (cytosol)
   Genes: sequence_5_109041_110417

6. 2-Oxoglutarate dehydrogenase complex (rxn08094_c0), EC 1.8.1.4, 1.6.4.3
   NAD + CoA + 2-Oxoglutarate -> CO2 + NADH + Succinyl-CoA  (cytosol)
   Genes: sequence_5_109041_110417

7. enzyme N6-(dihydrolipoyl)lysine:NAD+ oxidoreductase (rxn15694_c0), EC 1.8.1.4, 1.6.4.3
   NAD + Dihydrolipoamide-E <-> H+ + NADH + Enzyme N6-(lipoyl)lysine  (cytosol)
   Genes: sequence_5_109041_110417

Genes: sequence_5_109041_110417, sequence_11_6163_4979, sequence_5_105279_106550, sequence_11_7700_6618, sequence_5_103742_104824